Phosphatidylethanolamine Biosynthesis PE(15:0/20:1(11Z)) (SMP0015127, PW015999)

Organism: Homo sapiens
Category: Metabolite Pathway / Metabolic

Summary
Phosphatidylethanolamines (PE) are a class of phospholipids that incorporate a phosphoric acid headgroup into a diacylglycerol backbone. They are the second most abundant phospholipid in eukaryotic cell membranes, and contrary to phosphatidylcholine, it is concentrated with phosphatidylserine in the cell membrane's inner leaflet. In Homo sapiens, there exist two phosphatidylethanolamine biosynthesis pathways. In the visualization, all enzymes that are dark green in colour are membrane-localized. The first pathway synthesizes phosphatidylethanolamine from ethanolamine via the Kennedy pathway. First, the cytosol-localized enzyme choline/ethanolamine kinase catalyzes the conversion of choline into phosphocholine. Second, choline-phosphate cytidylyltransferase, localized to the endoplasmic reticulum membrane, catalyzes the conversion of phosphocholine to CDP-choline. Last, choline/ethanolaminephosphotransferase catalyzes phosphatidylcholine biosynthesis from CDP-choline. It requires either magnesium or manganese ions as cofactors. Phosphatidylethanolamine is also synthesized from phosphatidylserine at the mitochondrial inner membrane by phosphatidylserine decarboxylase. Phosphatidylserine, itself, is synthesized using a base-exchange reaction with phosphatidylcholine. This reaction is catalyzed by phosphatidylserine synthase which is located in the endoplasmic reticulum membrane.

Reactions
1. Ethanolamine + Adenosine triphosphate => Adenosine diphosphate + Hydrogen Ion + O-Phosphoethanolamine; catalyst: Choline kinase alpha (CHKA); EC 2.7.1.82
2. Cytidine triphosphate + O-Phosphoethanolamine => CDP-Ethanolamine + Pyrophosphate; catalyst: Ethanolamine-phosphate cytidylyltransferase (PCYT2); EC 2.7.7.14
3. CDP-Ethanolamine + DG(15:0/20:1(11Z)/0:0) => Cytidine monophosphate + PE(15:0/20:1(11Z)); catalyst: Choline/ethanolaminephosphotransferase 1 (CEPT1)
4. PC(15:0/20:1(11Z)) + L-Serine => Choline + PS(15:0/20:1(11Z)); catalyst: Phosphatidylserine synthase 1 (PTDSS1); EC 2.7.8.-
5. PS(15:0/20:1(11Z)) => Carbon dioxide + PE(15:0/20:1(11Z)); catalyst: Phosphatidylserine decarboxylase proenzyme (PISD)

Linked pathways
Phosphatidylcholine Biosynthesis via PC(15:0/20:1(11Z))

Proteins
Phosphatidylserine synthase 1 (PTDSS1, P48651); Phosphatidylserine decarboxylase proenzyme (PISD, Q9UG56); Ethanolamine-phosphate cytidylyltransferase (PCYT2, Q99447); Choline/ethanolaminephosphotransferase 1 (CEPT1, Q9Y6K0); Choline kinase alpha (CHKA, P35790)

Metabolites
Adenosine diphosphate; Adenosine triphosphate; CDP-Ethanolamine; Carbon dioxide; Choline; Cytidine monophosphate; Cytidine triphosphate; DG(15:0/20:1(11Z)/0:0); Ethanolamine; Hydrogen Ion; L-Serine; O-Phosphoethanolamine; PC(15:0/20:1(11Z)); PE(15:0/20:1(11Z)); PS(15:0/20:1(11Z)); Pyrophosphate

References
PMID 22791820, PMID 10893425, PMID 19915674, PMID 1618328, PMID 16554811, PMID 15489334, PMID 9083101, PMID 14702039